Organism: Homo sapiens
Category: Metabolic

Description
A triglyceride (TG, triacylglycerol, TAG, or triacylglyceride) is an ester derived from glycerol and three fatty acids. Triglycerides are the main constituents of body fat in humans and other animals, as well as vegetable fat. They are also present in the blood to enable the bidirectional transference of adipose fat and blood glucose from the liver, and are a major component of human skin oils. (Wikipedia) De novo biosynthesis of triglycerides is also known as the phosphatidic acid pathway, and it is mainly associated with the liver and adipose tissue. All membrane-localized enzymes are coloured dark green in the image. First, dihydroxyacetone phosphate (or glycerone phosphate) from glycolysis is used by the cytosolic enzyme glycerol-3-phosphate dehydrogenase [NAD(+)] to synthesize sn-glycerol 3-phosphate. Second, the mitochondrial outer membrane enzyme glycerol-3-phosphate acyltransferase esterifies an acyl-group to the sn-1 position of sn-glycerol 3-phosphate to form 1-acyl-sn-glycerol 3-phosphate (lysophosphatidic acid or LPA). The next three steps are localized to the endoplasmic reticulum membrane. The enzyme 1-acyl-sn-glycerol-3-phosphate acyltransferase converts LPA into phosphatidic acid (1,2-diacyl-sn-glycerol 3-phosphate) by esterifying an acyl-group to the sn-2 position of the glycerol backbone. Next, magnesium-dependent phosphatidate phosphatase catalyzes the conversion of phosphatidic acid into diacylglycerol. Last, the enzyme diacylglycerol O-acyltransferase synthesizes triacylglycerol from diacylglycerol and a fatty acyl-CoA.

Reactions
1. NADH + Dihydroxyacetone phosphate + Hydrogen Ion => NAD + Glycerol 3-phosphate; enzyme: Glycerol-3-phosphate dehydrogenase [NAD(+)], cytoplasmic (GPD1)
2. Isoeicosanoyl-CoA + Glycerol 3-phosphate => Coenzyme A + LPA(i-20:0/0:0); enzyme: Glycerol-3-phosphate acyltransferase 1, mitochondrial (GPAM)
3. Isotetracosanoyl-CoA + LPA(i-20:0/0:0) => Coenzyme A + PA(i-20:0/i-24:0); enzyme: 1-acyl-sn-glycerol-3-phosphate acyltransferase alpha (AGPAT1)
4. PA(i-20:0/i-24:0) + Water => DG(i-20:0/i-24:0/0:0) + Phosphate; enzyme: Phosphatidate phosphatase LPIN1 (LPIN1)
5. DG(i-20:0/i-24:0/0:0) + Octanoyl-CoA => Coenzyme A + TG(i-20:0/i-24:0/8:0); enzyme: Diacylglycerol O-acyltransferase 1 (DGAT1)

Linked pathways
Glycolysis via Dihydroxyacetone phosphate

Proteins
Glycerol-3-phosphate acyltransferase 1, mitochondrial (GPAM, Q9HCL2); Glycerol-3-phosphate dehydrogenase [NAD(+)], cytoplasmic (GPD1, P21695); 1-acyl-sn-glycerol-3-phosphate acyltransferase alpha (AGPAT1, Q99943); Diacylglycerol O-acyltransferase 1 (DGAT1, O75907); Phosphatidate phosphatase LPIN1 (LPIN1, Q14693)

Metabolites
Coenzyme A; DG(i-20:0/i-24:0/0:0); Dihydroxyacetone phosphate; Glycerol 3-phosphate; Hydrogen Ion; Isoeicosanoyl-CoA; Isotetracosanoyl-CoA; LPA(i-20:0/0:0); NAD; NADH; Octanoyl-CoA; PA(i-20:0/i-24:0); Phosphate; TG(i-20:0/i-24:0/8:0); Water

References
PMID 18238778, PMID 21873652, PMID 16214399, PMID 8944226, PMID 24549054, PMID 7772607, PMID 14702039, PMID 17974005

Pathway: De Novo Triacylglycerol Biosynthesis TG(i-20:0/i-24:0/8:0) (SMP0040691, PW041595)